1514105.0 (lanl/friendlyNets): Fatty acid elongation
Organism: Erysipelothrix larvae
6 reactions and 1 gene.
The model file names no subsystems; reactions are grouped by the subsystem or pathway that their identifiers have in BiGG, VMH, KEGG or MetaCyc, so a group may be only a fragment of its pathway.

- Hexanoyl-CoA + Acetyl-CoA ⇌ 3-Oxooctanoyl-CoA + CoA in the cytosol. Hexanoyl-CoA:acetyl-CoA C-acyltransferase (EC 2.3.1.16), encoded by WP_067630938.1.
- Acetyl-CoA + Octanoyl-CoA ⇌ 3-Oxodecanoyl-CoA + CoA in the cytosol. Octanoyl-CoA:acetyl-CoA C-acyltransferase (EC 2.3.1.16), encoded by WP_067630938.1 or WP_067630938.1.
- Myristoyl-CoA + Acetyl-CoA ⇌ 3-Oxopalmitoyl-CoA + CoA in the cytosol. myristoyl-CoA:acetylCoA C-myristoyltransferase (EC 2.3.1.155, 2.3.1.16), encoded by WP_067630938.1.
- Acetyl-CoA + Decanoyl-CoA ⇌ 3-Oxododecanoyl-CoA + CoA in the cytosol. Decanoyl-CoA:acetyl-CoA C-acyltransferase (EC 2.3.1.16), encoded by WP_067630938.1 or WP_067630938.1.
- Acetyl-CoA + Butyryl-CoA ⇌ 3-Oxohexanoyl-CoA + CoA in the cytosol. butanoyl-CoA:acetyl-CoA C-butanoyltransferase (EC 2.3.1.16, 2.3.1.9), encoded by WP_067630938.1 or WP_067630938.1.
- Acetyl-CoA + Lauroyl-CoA ⇌ 3-Oxotetradecanoyl-CoA + CoA in the cytosol. Lauroyl-CoA:acetyl-CoA C-acyltransferase (EC 2.3.1.16), encoded by WP_067630938.1 or WP_067630938.1.